A KEGG organism pathway
Organism: Pseudoalteromonas sp. JSTW (Prokaryotes > Bacteria > other Gammaproteobacteria > Pseudoalteromonas)
Projected from a reference pathway through KEGG orthologs, so not all of it need apply to this organism.
Only part of this genome's gene assignments is listed here.

## Reactions
- gamma-L-Glutamyl-L-cysteine => Glutathione. ATP + gamma-L-Glutamyl-L-cysteine + Glycine <=> ADP + Orthophosphate + Glutathione (R00497, EC 6.3.2.3). Catalysed by glutathione synthase: gshB (GZH31_12910).
- 5-Oxoproline => L-Glutamate. ATP + 5-Oxoproline + 2 H2O <=> ADP + Orthophosphate + L-Glutamate (R00251, EC 3.5.2.9). Catalysed by 5-oxoprolinase (ATP-hydrolysing) subunit B: pxpB (GZH31_07770).
- NADPH + Glutathione disulfide => NADP+ + Glutathione. 2 Glutathione + NADP+ <=> Glutathione disulfide + NADPH + H+ (R00115, EC 1.8.1.7). Catalysed by glutathione reductase (NADPH): gorA (GZH31_14220).
- Glutathione => Cys-Gly + L-Glutamate. Glutathione + H2O <=> Cys-Gly + L-Glutamate (R00494, EC 3.4.19.13). Catalysed by gamma-glutamyltranspeptidase / glutathione hydrolase: ggt (GZH31_08330), ggt (GZH31_10650), ggt (GZH31_16475).
- Cys-Gly => Glycine + L-Cysteine. Cys-Gly + H2O <=> L-Cysteine + Glycine (R00899, EC 3.4.11.2, 3.4.11.23). Catalysed by aminopeptidase N: pepN (GZH31_07440); PepB aminopeptidase: pepB (GZH31_03510).
- Glutathione + L-Amino acid => (5-L-Glutamyl)-L-amino acid + Cys-Gly. Glutathione + L-Amino acid <=> Cys-Gly + (5-L-Glutamyl)-L-amino acid (R01262, EC 2.3.2.2). Catalysed by gamma-glutamyltranspeptidase / glutathione hydrolase: ggt.
- R-S-Glutathione => R-S-Cysteinylglycine + L-Glutamate. R-S-Glutathione + H2O <=> R-S-Cysteinylglycine + L-Glutamate (R03916, EC 2.3.2.2). Catalysed by gamma-glutamyltranspeptidase / glutathione hydrolase: ggt.
- R-S-Cysteinylglycine => S-Substituted L-cysteine + Glycine. R-S-Cysteinylglycine + H2O <=> S-Substituted L-cysteine + Glycine (R04951, EC 3.4.11.2, 3.4.11.23). Catalysed by aminopeptidase N: pepN; PepB aminopeptidase: pepB.
- NADP+ => NADPH. 6-Phospho-D-gluconate + NADP+ <=> D-Ribulose 5-phosphate + CO2 + NADPH + H+ (R01528, EC 1.1.1.44). Catalysed by 6-phosphogluconate dehydrogenase: gndA (GZH31_08635).
- NADP+ => NADPH. beta-D-Glucose 6-phosphate + NADP+ <=> D-Glucono-1,5-lactone 6-phosphate + NADPH + H+ (R02736, EC 1.1.1.363, 1.1.1.49). Catalysed by glucose-6-phosphate 1-dehydrogenase: zwf (GZH31_05840).

The pathway described above: Glutathione metabolism - Pseudoalteromonas sp. JSTW
KEGG pathway psjs00480
Class: Metabolism > Metabolism of other amino acids
